# Valine, leucine and isoleucine biosynthesis - Brevundimonas sp. LM2
KEGG pathway brl00290
Organism: Brevundimonas sp. LM2 (Prokaryotes > Bacteria > Alphaproteobacteria > Brevundimonas)
Projected from a reference pathway through KEGG orthologs, so not all of it need apply to this organism.
Class: Metabolism > Amino acid metabolism

## Valine/isoleucine biosynthesis, pyruvate => valine / 2-oxobutanoate => isoleucine (module M00019, complete in this genome)
(1) Pyruvate => (S)-2-Acetolactate. (S)-2-Acetolactate + CO2 <=> 2 Pyruvate (R00226, EC 2.2.1.6). Catalysed by acetolactate synthase I/II/III large subunit: BZG35_15945, BZG35_10685, BZG35_15665; acetolactate synthase I/III small subunit: BZG35_15660.
(2) (S)-2-Acetolactate <=> 3-Hydroxy-3-methyl-2-oxobutanoic acid (R05071, EC 1.1.1.86). Catalysed by ketol-acid reductoisomerase: BZG35_11150, BZG35_15670.
(3) 3-Hydroxy-3-methyl-2-oxobutanoic acid <=> (R)-2,3-Dihydroxy-3-methylbutanoate. (R)-2,3-Dihydroxy-3-methylbutanoate + NADP+ <=> 3-Hydroxy-3-methyl-2-oxobutanoic acid + NADPH + H+ (R04440, EC 1.1.1.86). Catalysed by ketol-acid reductoisomerase: BZG35_11150, BZG35_15670.
Alternative to steps 2-3: (S)-2-Acetolactate => (R)-2,3-Dihydroxy-3-methylbutanoate. (R)-2,3-Dihydroxy-3-methylbutanoate + NADP+ <=> (S)-2-Acetolactate + NADPH + H+ (R04439, EC 1.1.1.86). Catalysed by ketol-acid reductoisomerase: BZG35_11150, BZG35_15670.
(4) (R)-2,3-Dihydroxy-3-methylbutanoate => 3-Methyl-2-oxobutanoic acid. (R)-2,3-Dihydroxy-3-methylbutanoate <=> 3-Methyl-2-oxobutanoic acid + H2O (R04441, EC 4.2.1.9). Catalysed by dihydroxy-acid dehydratase: BZG35_15675.
(5) 3-Methyl-2-oxobutanoic acid => L-Valine. L-Valine + 2-Oxoglutarate <=> 3-Methyl-2-oxobutanoic acid + L-Glutamate (R01214, EC 2.6.1.42). Catalysed by branched-chain amino acid aminotransferase: BZG35_05905.
(6) New starting compound: 2-Oxobutanoate => (S)-2-Aceto-2-hydroxybutanoate. Pyruvate + 2-Oxobutanoate <=> (S)-2-Aceto-2-hydroxybutanoate + CO2 (R08648, EC 2.2.1.6). Catalysed by acetolactate synthase I/II/III large subunit: BZG35_15945, BZG35_10685, BZG35_15665; acetolactate synthase I/III small subunit: BZG35_15660.
(7) (S)-2-Aceto-2-hydroxybutanoate <=> (R)-3-Hydroxy-3-methyl-2-oxopentanoate (R05069, EC 1.1.1.86). Catalysed by ketol-acid reductoisomerase: BZG35_11150, BZG35_15670.
(8) (R)-3-Hydroxy-3-methyl-2-oxopentanoate <=> (R)-2,3-Dihydroxy-3-methylpentanoate. (R)-2,3-Dihydroxy-3-methylpentanoate + NADP+ <=> (R)-3-Hydroxy-3-methyl-2-oxopentanoate + NADPH + H+ (R05068, EC 1.1.1.86). Catalysed by ketol-acid reductoisomerase: BZG35_11150, BZG35_15670.
(9) (R)-2,3-Dihydroxy-3-methylpentanoate => (S)-3-Methyl-2-oxopentanoic acid. (R)-2,3-Dihydroxy-3-methylpentanoate <=> (S)-3-Methyl-2-oxopentanoic acid + H2O (R05070, EC 4.2.1.9). Catalysed by dihydroxy-acid dehydratase: BZG35_15675.
(10) (S)-3-Methyl-2-oxopentanoic acid => L-Isoleucine. L-Isoleucine + 2-Oxoglutarate <=> (S)-3-Methyl-2-oxopentanoic acid + L-Glutamate (R02199, EC 2.6.1.42). Catalysed by branched-chain amino acid aminotransferase: BZG35_05905.

## Leucine biosynthesis, 2-oxoisovalerate => 2-oxoisocaproate (module M00432, complete in this genome)
(1) 3-Methyl-2-oxobutanoic acid + Acetyl-CoA => alpha-Isopropylmalate. alpha-Isopropylmalate + CoA <=> Acetyl-CoA + 3-Methyl-2-oxobutanoic acid + H2O (R01213, EC 2.3.3.13). Catalysed by 2-isopropylmalate synthase: BZG35_15655.
(2) alpha-Isopropylmalate <=> (2R,3S)-3-Isopropylmalate. alpha-Isopropylmalate <=> 2-Isopropylmaleate + H2O (R03968, EC 4.2.1.33). Catalysed by 3-isopropylmalate/(R)-2-methylmalate dehydratase large subunit: BZG35_15650; 3-isopropylmalate/(R)-2-methylmalate dehydratase small subunit: BZG35_15645. Then: (2R,3S)-3-Isopropylmalate <=> 2-Isopropylmaleate + H2O (R04001, EC 4.2.1.33). Catalysed by 3-isopropylmalate/(R)-2-methylmalate dehydratase large subunit: BZG35_15650; 3-isopropylmalate/(R)-2-methylmalate dehydratase small subunit: BZG35_15645.
(3) (2R,3S)-3-Isopropylmalate => 4-Methyl-2-oxopentanoate. (2R,3S)-3-Isopropylmalate + NAD+ <=> (2S)-2-Isopropyl-3-oxosuccinate + NADH + H+ (R04426, EC 1.1.1.85). Catalysed by 3-isopropylmalate dehydrogenase: BZG35_15640. Then: 4-Methyl-2-oxopentanoate + CO2 <=> (2S)-2-Isopropyl-3-oxosuccinate (R01652). Non-enzymatic.

## Isoleucine biosynthesis, pyruvate => 2-oxobutanoate (module M00535, partly present)
(1) Pyruvate => (R)-2-Methylmalate. Reaction R07399. No gene is listed for this step.
(2) (R)-2-Methylmalate => 2-Methylmaleate. (R)-2-Methylmalate <=> 2-Methylmaleate + H2O (R03896, EC 4.2.1.35). Catalysed by 3-isopropylmalate/(R)-2-methylmalate dehydratase large subunit: BZG35_15650; 3-isopropylmalate/(R)-2-methylmalate dehydratase small subunit: BZG35_15645.
(3) 2-Methylmaleate => D-erythro-3-Methylmalate. 2-Methylmaleate + H2O <=> D-erythro-3-Methylmalate (R03898, EC 4.2.1.35). Catalysed by 3-isopropylmalate/(R)-2-methylmalate dehydratase large subunit: BZG35_15650; 3-isopropylmalate/(R)-2-methylmalate dehydratase small subunit: BZG35_15645.
(4) D-erythro-3-Methylmalate => 2-Oxobutanoate. 2-Oxobutanoate + CO2 + NADH + H+ <=> D-erythro-3-Methylmalate + NAD+ (R00994, EC 1.1.1.85). Catalysed by 3-isopropylmalate dehydrogenase: BZG35_15640.

## Further reactions
L-Threonine => 2-Oxobutanoate. L-Threonine <=> 2-Oxobutanoate + Ammonia (R00996, EC 4.3.1.19). Catalysed by threonine dehydratase: BZG35_03700, BZG35_15075, BZG35_15155.
L-Leucine <=> 4-Methyl-2-oxopentanoate. L-Leucine + 2-Oxoglutarate <=> 4-Methyl-2-oxopentanoate + L-Glutamate (R01090, EC 2.6.1.42). Catalysed by branched-chain amino acid aminotransferase: BZG35_05905.

## Modules complete in this genome
Valine/isoleucine biosynthesis, pyruvate => valine / 2-oxobutanoate => isoleucine (M00019)
Isoleucine biosynthesis, threonine => 2-oxobutanoate => isoleucine (M00570)
Leucine biosynthesis, 2-oxoisovalerate => 2-oxoisocaproate (M00432)
